A KEGG organism pathway
Organism: Mycobacterium sp. MOTT36Y (Prokaryotes > Bacteria > Actinomycetota > Mycobacterium) (part 2 of 2)
Derived from the reference map by orthology, which does not show that the pathway is active here.

## Reaction sequence 14
5) 2-Succinylbenzoate => 2-Succinylbenzoyl-CoA. ATP + 2-Succinylbenzoate + CoA <=> AMP + Diphosphate + 2-Succinylbenzoyl-CoA (R04030, EC 6.2.1.26). Catalysed by o-succinylbenzoate---CoA ligase: W7S_22600.
6) 2-Succinylbenzoyl-CoA => 1,4-Dihydroxy-2-naphthoyl-CoA. 2-Succinylbenzoyl-CoA <=> 1,4-Dihydroxy-2-naphthoyl-CoA + H2O (R07263, EC 4.1.3.36). Catalysed by naphthoate synthase: W7S_22570.
7) 1,4-Dihydroxy-2-naphthoyl-CoA => 1,4-Dihydroxy-2-naphthoate. 1,4-Dihydroxy-2-naphthoyl-CoA + H2O <=> 1,4-Dihydroxy-2-naphthoate + CoA (R07262, EC 3.1.2.28). Catalysed by 1,4-dihydroxy-2-naphthoyl-CoA hydrolase: W7S_13100.
8) 1,4-Dihydroxy-2-naphthoate + all-trans-Polyprenyl diphosphate => Demethylmenaquinol. all-trans-Polyprenyl diphosphate + 1,4-Dihydroxy-2-naphthoate <=> Demethylmenaquinol + Diphosphate + CO2 (R10757, EC 2.5.1.74). Catalysed by 1,4-dihydroxy-2-naphthoate polyprenyltransferase: W7S_22640.
9) Demethylmenaquinol => Menaquinol. Demethylmenaquinol + S-Adenosyl-L-methionine <=> Menaquinol + S-Adenosyl-L-homocysteine (R09736, EC 2.1.1.163). Catalysed by demethylmenaquinone methyltransferase / 2-methoxy-6-polyprenyl-1,4-benzoquinol methylase: ubiE (W7S_22495).

## Reaction sequence 15 (genes listed for only part of it)
1) GTP => 2,5-Diamino-6-(5-phospho-D-ribosylamino)pyrimidin-4(3H)-one. Reaction R00425 (W7S_16095), as in step 1 of reaction sequence 13.
2) 2,5-Diamino-6-(5-phospho-D-ribosylamino)pyrimidin-4(3H)-one => Dihydroneopterin phosphate. Reaction R11072. No gene is listed for this step.
3) Dihydroneopterin phosphate => 7,8-Dihydroneopterin. Reaction R04621. No gene is listed for this step.
4) 7,8-Dihydroneopterin => 6-(Hydroxymethyl)-7,8-dihydropterin. 7,8-Dihydroneopterin <=> Glycolaldehyde + 6-(Hydroxymethyl)-7,8-dihydropterin (R03504, EC 4.1.2.25). Catalysed by 7,8-dihydroneopterin aldolase/epimerase/oxygenase: W7S_02240.
5) 6-(Hydroxymethyl)-7,8-dihydropterin => 6-Hydroxymethyl-7,8-dihydropterin diphosphate. ATP + 6-(Hydroxymethyl)-7,8-dihydropterin <=> AMP + 6-Hydroxymethyl-7,8-dihydropterin diphosphate (R03503, EC 2.7.6.3). Catalysed by 2-amino-4-hydroxy-6-hydroxymethyldihydropteridine diphosphokinase: W7S_02245.
6) From the product of step 4: 6-(Hydroxymethyl)-7,8-dihydropterin => Dihydropteroate. 6-(Hydroxymethyl)-7,8-dihydropterin + 4-Aminobenzoate <=> Dihydropteroate + H2O (R03066, EC 2.5.1.15). Catalysed by dihydropteroate synthase: W7S_02235, W7S_06140.
7) From the product of step 5: 6-Hydroxymethyl-7,8-dihydropterin diphosphate => Dihydropteroate. 6-Hydroxymethyl-7,8-dihydropterin diphosphate + 4-Aminobenzoate <=> Diphosphate + Dihydropteroate (R03067, EC 2.5.1.15). Catalysed by dihydropteroate synthase: W7S_02235, W7S_06140.
8) Dihydropteroate => Dihydrofolate. ATP + Dihydropteroate + L-Glutamate <=> ADP + Orthophosphate + Dihydrofolate (R02237, EC 6.3.2.12, 6.3.2.17). Catalysed by dihydrofolate synthase / folylpolyglutamate synthase: W7S_07585.
9) Dihydrofolate <=> Tetrahydrofolate. Tetrahydrofolate + NAD+ <=> Dihydrofolate + NADH + H+ (R00936, EC 1.5.1.3). Catalysed by dihydrofolate reductase: W7S_17390. Alternatively: Tetrahydrofolate + NADP+ <=> Dihydrofolate + NADPH + H+ (R00939, EC 1.5.1.3). Catalysed by dihydrofolate reductase: W7S_17390.

## Reaction sequence 16
1) L-Glutamine => Carbamoyl phosphate. 2 ATP + L-Glutamine + HCO3- + H2O <=> 2 ADP + Orthophosphate + L-Glutamate + Carbamoyl phosphate (R00575, EC 6.3.5.5). Catalysed by carbamoyl-phosphate synthase large subunit: carB (W7S_16205); carbamoyl-phosphate synthase small subunit: W7S_16210.
2) Carbamoyl phosphate => N-Carbamoyl-L-aspartate. Carbamoyl phosphate + L-Aspartate <=> Orthophosphate + N-Carbamoyl-L-aspartate (R01397, EC 2.1.3.2). Catalysed by aspartate carbamoyltransferase catalytic subunit: pyrB (W7S_16225).
3) N-Carbamoyl-L-aspartate => (S)-Dihydroorotate. (S)-Dihydroorotate + H2O <=> N-Carbamoyl-L-aspartate (R01993, EC 3.5.2.3). Catalysed by dihydroorotase: pyrC (W7S_16220).
4) (S)-Dihydroorotate => Orotate. (S)-Dihydroorotate + Quinone <=> Orotate + Hydroquinone (R01868, EC 1.3.5.2). Catalysed by dihydroorotate dehydrogenase: W7S_11370.
5) Orotate + 5-Phospho-alpha-D-ribose 1-diphosphate => Orotidine 5'-phosphate. Orotidine 5'-phosphate + Diphosphate <=> Orotate + 5-Phospho-alpha-D-ribose 1-diphosphate (R01870, EC 2.4.2.10). Catalysed by orotate phosphoribosyltransferase: pyrE (W7S_23590).
6) Orotidine 5'-phosphate => UMP. Orotidine 5'-phosphate <=> UMP + CO2 (R00965, EC 4.1.1.23). Catalysed by orotidine-5'-phosphate decarboxylase: pyrF (W7S_16200).

## Reaction sequence 17 (genes listed for only part of it)
1) Sulfur-carrier protein => Adenylyl-[sulfur-carrier protein]. Reaction R07459. No gene is listed for this step.
2) Adenylyl-[sulfur-carrier protein] => Thiocarboxy-[sulfur-carrier protein]. Reaction R07461. No gene is listed for this step.
3) New starting compound: Glycine => Iminoglycine. Glycine + Oxygen <=> Iminoglycine + Hydrogen peroxide (R07463, EC 1.4.3.19). Catalysed by glycine oxidase: W7S_23400.
4) 1-Deoxy-D-xylulose 5-phosphate + Iminoglycine + Thiocarboxy-[sulfur-carrier protein] => 2-[(2R,5Z)-2-Carboxy-4-methylthiazol-5(2H)-ylidene]ethyl phosphate. 1-Deoxy-D-xylulose 5-phosphate + Iminoglycine + Thiocarboxy-[sulfur-carrier protein] <=> 2-[(2R,5Z)-2-Carboxy-4-methylthiazol-5(2H)-ylidene]ethyl phosphate + Sulfur-carrier protein + 2 H2O (R10247, EC 2.8.1.10). Catalysed by thiazole synthase: thiG (W7S_23390).
5) 2-[(2R,5Z)-2-Carboxy-4-methylthiazol-5(2H)-ylidene]ethyl phosphate => 2-(2-Carboxy-4-methylthiazol-5-yl)ethyl phosphate. Reaction R09977. No gene is listed for this step.
6) New starting compound: Aminoimidazole ribotide => 4-Amino-2-methyl-5-(phosphooxymethyl)pyrimidine. Aminoimidazole ribotide + S-Adenosyl-L-methionine <=> 4-Amino-2-methyl-5-(phosphooxymethyl)pyrimidine + 5'-Deoxyadenosine + L-Methionine + Formate + CO (R03472, EC 4.1.99.17). Catalysed by phosphomethylpyrimidine synthase: W7S_23290.
7) 4-Amino-2-methyl-5-(phosphooxymethyl)pyrimidine => 4-Amino-5-hydroxymethyl-2-methylpyrimidine diphosphate. ATP + 4-Amino-2-methyl-5-(phosphooxymethyl)pyrimidine <=> ADP + 4-Amino-5-hydroxymethyl-2-methylpyrimidine diphosphate (R04509, EC 2.7.4.7). Catalysed by hydroxymethylpyrimidine/phosphomethylpyrimidine kinase: W7S_23295.
8) 4-Amino-5-hydroxymethyl-2-methylpyrimidine diphosphate + 2-(2-Carboxy-4-methylthiazol-5-yl)ethyl phosphate => Thiamin monophosphate. 4-Amino-5-hydroxymethyl-2-methylpyrimidine diphosphate + 2-(2-Carboxy-4-methylthiazol-5-yl)ethyl phosphate <=> Thiamin monophosphate + Diphosphate + CO2 (R10712, EC 2.5.1.3). Catalysed by thiamine-phosphate pyrophosphorylase: thiE (W7S_23405).
9) Thiamin monophosphate => Thiamin diphosphate. ATP + Thiamin monophosphate <=> ADP + Thiamin diphosphate (R00617, EC 2.7.4.16). Catalysed by thiamine-monophosphate kinase: W7S_18250.

## Reaction sequence 18 (genes listed for only part of it)
1) GTP => (8S)-3',8-Cyclo-7,8-dihydroguanosine 5'-triphosphate. GTP + S-Adenosyl-L-methionine + Reduced acceptor <=> (8S)-3',8-Cyclo-7,8-dihydroguanosine 5'-triphosphate + 5'-Deoxyadenosine + L-Methionine + Acceptor (R09394, EC 4.1.99.22). Catalysed by GTP 3',8-cyclase: moaA (W7S_04275).
2) (8S)-3',8-Cyclo-7,8-dihydroguanosine 5'-triphosphate => Precursor Z. (8S)-3',8-Cyclo-7,8-dihydroguanosine 5'-triphosphate + H2O <=> Precursor Z + Diphosphate (R11372, EC 4.6.1.17). Catalysed by cyclic pyranopterin monophosphate synthase: W7S_04250.
3) Precursor Z => Molybdopterin. Precursor Z + 2 Thiocarboxy-[sulfur-carrier protein] <=> Molybdopterin + 2 Sulfur-carrier protein (R09395, EC 2.8.1.12). Catalysed by molybdopterin synthase catalytic subunit: W7S_04260.
4) Molybdopterin => Adenylated molybdopterin. Reaction R09726. No gene is listed for this step.
5) Adenylated molybdopterin => Molybdoenzyme molybdenum cofactor. Adenylated molybdopterin + Molybdate <=> Molybdoenzyme molybdenum cofactor + AMP + H2O (R09735, EC 2.10.1.1). Catalysed by molybdopterin molybdotransferase: W7S_04810, W7S_23165.

## Reaction sequence 19 (genes listed for only part of it)
1) Tetrahydrofolate => 5,10-Methylenetetrahydrofolate. 5,10-Methylenetetrahydrofolate + Glycine + H2O <=> Tetrahydrofolate + L-Serine (R00945, EC 2.1.2.1). Catalysed by glycine hydroxymethyltransferase: glyA (W7S_05480).
2) 5,10-Methylenetetrahydrofolate <=> 5,10-Methenyltetrahydrofolate. 5,10-Methylenetetrahydrofolate + NADP+ <=> 5,10-Methenyltetrahydrofolate + NADPH (R01220, EC 1.5.1.5). Catalysed by methylenetetrahydrofolate dehydrogenase (NADP+) / methenyltetrahydrofolate cyclohydrolase: W7S_20950.
3) 5,10-Methenyltetrahydrofolate <=> 10-Formyltetrahydrofolate. 5,10-Methenyltetrahydrofolate + H2O <=> 10-Formyltetrahydrofolate + H+ (R01655, EC 3.5.4.9). Catalysed by methylenetetrahydrofolate dehydrogenase (NADP+) / methenyltetrahydrofolate cyclohydrolase: W7S_20950.
4) 10-Formyltetrahydrofolate => Tetrahydrofolate. Reaction R00943. No gene is listed for this step.

## Further reactions
Cobalt-sirohydrochlorin => Cobalt-factor III. Cobalt-sirohydrochlorin + S-Adenosyl-L-methionine <=> Cobalt-factor III + S-Adenosyl-L-homocysteine (R05808, EC 2.1.1.151). Catalysed by precorrin-2 C20-methyltransferase / precorrin-3B C17-methyltransferase: W7S_11705.
Cobalt-precorrin 4 => Cobalt-precorrin 5A. Cobalt-precorrin 4 + S-Adenosyl-L-methionine <=> Cobalt-precorrin 5A + S-Adenosyl-L-homocysteine (R05810, EC 2.1.1.271). Catalysed by precorrin-4/cobalt-precorrin-4 C11-methyltransferase: W7S_11685.
Cobalt-precorrin 6 => Cobalt-dihydro-precorrin 6. Cobalt-precorrin 6 + NADH + H+ <=> Cobalt-dihydro-precorrin 6 + NAD+ (R05812, EC 1.3.1.106). Catalysed by precorrin-6A/cobalt-precorrin-6A reductase: W7S_11690.
Cobalt-dihydro-precorrin 6 => Cobalt-precorrin 7. Cobalt-dihydro-precorrin 6 + S-Adenosyl-L-methionine <=> Cobalt-precorrin 7 + S-Adenosyl-L-homocysteine + CO2 (R07774, EC 2.1.1.196). Catalysed by precorrin-6B C5,15-methyltransferase / cobalt-precorrin-6B C5,C15-methyltransferase: W7S_11680.
Cobalt-precorrin 7 => Cobalt-precorrin 8. Cobalt-precorrin 7 + S-Adenosyl-L-methionine <=> Cobalt-precorrin 8 + S-Adenosyl-L-homocysteine (R07775, EC 2.1.1.289). Catalysed by precorrin-6B C5,15-methyltransferase / cobalt-precorrin-6B C5,C15-methyltransferase: W7S_11680.
Cobalt-precorrin 8 <=> Cobyrinate (R05814, EC 5.4.99.60). Catalysed by precorrin-8X/cobalt-precorrin-8 methylmutase: cobH.
Cobyrinate => Cob(II)yrinate a,c diamide. Cobyrinate + 2 L-Glutamine + 2 ATP + 2 H2O <=> Cob(II)yrinate a,c diamide + 2 L-Glutamate + 2 ADP + 2 Orthophosphate (R05815, EC 6.3.5.11). Catalysed by cobyrinic acid a,c-diamide synthase: W7S_17660.
3-Ketoglutaryl-[acp] methyl ester => 3-Hydroxyglutaryl-[acp] methyl ester. 3-Ketoglutaryl-[acp] methyl ester + NADPH + H+ <=> 3-Hydroxyglutaryl-[acp] methyl ester + NADP+ (R10116, EC 1.1.1.100). Catalysed by 3-oxoacyl-[acyl-carrier protein] reductase: W7S_02495, W7S_03710, W7S_06855, W7S_06930, W7S_08820, W7S_08880, W7S_08890, W7S_09015, W7S_11745, W7S_13880, W7S_20120, fabG (W7S_24180), W7S_25455, W7S_25525.
3-Ketopimeloyl-[acp] methyl ester => 3-Hydroxypimeloyl-[acp] methyl ester. 3-Ketopimeloyl-[acp] methyl ester + NADPH + H+ <=> 3-Hydroxypimeloyl-[acp] methyl ester + NADP+ (R10120, EC 1.1.1.100). Catalysed by 3-oxoacyl-[acyl-carrier protein] reductase: W7S_02495, W7S_03710, W7S_06855, W7S_06930, W7S_08820, W7S_08880, W7S_08890, W7S_09015, W7S_11745, W7S_13880, W7S_20120, fabG, W7S_25455, W7S_25525.
4-Hydroxy-3-polyprenylbenzoate => 2-Polyprenylphenol. 2-Polyprenylphenol + CO2 <=> 4-Hydroxy-3-polyprenylbenzoate (R04985, EC 4.1.1.98). Catalysed by flavin prenyltransferase: W7S_19840.
2-Methoxy-6-all-trans-polyprenyl-1,4-benzoquinol => 5-Methoxy-2-methyl-3-(all-trans-polyprenyl)benzene-1,4-diol. S-Adenosyl-L-methionine + 2-Methoxy-6-all-trans-polyprenyl-1,4-benzoquinol <=> S-Adenosyl-L-homocysteine + 5-Methoxy-2-methyl-3-(all-trans-polyprenyl)benzene-1,4-diol (R09737, EC 2.1.1.201). Catalysed by demethylmenaquinone methyltransferase / 2-methoxy-6-polyprenyl-1,4-benzoquinol methylase: ubiE.
D-Fructose 6-phosphate => D-Mannose 6-phosphate. D-Mannose 6-phosphate <=> D-Fructose 6-phosphate (R00772, EC 5.3.1.8). Catalysed by mannose-6-phosphate isomerase: W7S_20355.
D-Mannose 1-phosphate => GDP-mannose. GTP + D-Mannose 1-phosphate <=> Diphosphate + GDP-mannose (R00885, EC 2.7.7.13). Catalysed by mannose-1-phosphate guanylyltransferase: W7S_20405.
D-Glucose 1-phosphate => UDP-glucose. UTP + D-Glucose 1-phosphate <=> Diphosphate + UDP-glucose (R00289, EC 2.7.7.9). Catalysed by UTP--glucose-1-phosphate uridylyltransferase: W7S_04805.
UDP-glucose => UDP-glucuronate. UDP-glucose + H2O + 2 NAD+ <=> UDP-glucuronate + 2 NADH + 2 H+ (R00286, EC 1.1.1.22). Catalysed by UDPglucose 6-dehydrogenase: W7S_23735.
2-Oxo-3-hydroxy-4-phosphobutanoate <=> O-Phospho-4-hydroxy-L-threonine. O-Phospho-4-hydroxy-L-threonine + 2-Oxoglutarate <=> 2-Oxo-3-hydroxy-4-phosphobutanoate + L-Glutamate (R05085, EC 2.6.1.52). Catalysed by phosphoserine aminotransferase: W7S_04350.
Pyridoxine phosphate => Pyridoxal phosphate. Pyridoxine phosphate + Oxygen <=> Hydrogen peroxide + Pyridoxal phosphate (R00278, EC 1.4.3.5). Catalysed by pyridoxamine 5'-phosphate oxidase: W7S_04375.
(2S)-2-Phospholactate => (2S)-Lactyl-2-diphospho-5'-guanosine. (2S)-2-Phospholactate + GTP <=> (2S)-Lactyl-2-diphospho-5'-guanosine + Diphosphate (R09397, EC 2.7.7.68). Catalysed by 2-phospho-L-lactate/phosphoenolpyruvate guanylyltransferase: W7S_18275.
(2S)-Lactyl-2-diphospho-5'-guanosine + 7,8-Didemethyl-8-hydroxy-5-deazariboflavin => Coenzyme F420-0. 7,8-Didemethyl-8-hydroxy-5-deazariboflavin + (2S)-Lactyl-2-diphospho-5'-guanosine <=> Coenzyme F420-0 + GMP (R09398, EC 2.7.8.28). Catalysed by LPPG:FO 2-phospho-L-lactate transferase: W7S_20385.
3-Aminopropanal => beta-Alanine. 3-Aminopropanal + NAD+ + H2O <=> beta-Alanine + NADH + H+ (R00904, EC 1.2.1.3). Catalysed by aldehyde dehydrogenase (NAD+): W7S_02970, W7S_03920, W7S_04005, W7S_05780, W7S_06085, W7S_07225, W7S_08335, W7S_08775, W7S_08945, W7S_16945, W7S_24370, W7S_24905, W7S_25190.
8-Amino-7-(carboxyamino)nonanoate => Dethiobiotin. 8-Amino-7-(carboxyamino)nonanoate + ATP <=> Dethiobiotin + ADP + Orthophosphate (R12934, EC 6.3.3.3). Catalysed by dethiobiotin synthetase: bioD.
L-Glutamate => gamma-L-Glutamyl-L-cysteine. ATP + L-Glutamate + L-Cysteine <=> ADP + Orthophosphate + gamma-L-Glutamyl-L-cysteine (R00894, EC 6.3.2.2). Catalysed by glutamate---cysteine ligase: W7S_01730.
D-Ribose 5-phosphate + D-Glyceraldehyde 3-phosphate + L-Glutamine => Pyridoxal phosphate. D-Ribose 5-phosphate + D-Glyceraldehyde 3-phosphate + L-Glutamine <=> Pyridoxal phosphate + L-Glutamate + 3 H2O + Orthophosphate (R10089, EC 4.3.3.6). Catalysed by pyridoxal 5'-phosphate synthase pdxS subunit: W7S_16635; pyridoxal 5'-phosphate synthase pdxT subunit: W7S_16625.
Chorismate => 4-Amino-4-deoxychorismate. Chorismate + L-Glutamine <=> 4-Amino-4-deoxychorismate + L-Glutamate (R01716, EC 2.6.1.85). Catalysed by para-aminobenzoate synthetase component II: W7S_00075; para-aminobenzoate synthetase component I: W7S_04980.
4-Amino-4-deoxychorismate => 4-Aminobenzoate. 4-Amino-4-deoxychorismate <=> 4-Aminobenzoate + Pyruvate (R05553, EC 4.1.3.38). Catalysed by 4-amino-4-deoxychorismate lyase: W7S_03230.
Phylloquinone => Phylloquinol. Phylloquinone + NADH + H+ <=> Phylloquinol + NAD+ (R03816, EC 1.6.5.2). Catalysed by NAD(P)H dehydrogenase (quinone): W7S_18350; NAD(P)H dehydrogenase (quinone): W7S_08045.
Heme => Heme O. Heme + H2O + trans,trans-Farnesyl diphosphate <=> Heme O + Diphosphate (R07411, EC 2.5.1.141). Catalysed by heme o synthase: W7S_15945.
Heme O => Heme A. Heme O + H2O + 2 Acceptor <=> Heme A + 2 Reduced acceptor (R07412, EC 1.17.99.9). Catalysed by heme a synthase: W7S_15930.
GTP => 7,8-Dihydroneopterin 3'-triphosphate. GTP + H2O <=> 7,8-Dihydroneopterin 3'-triphosphate + Formate (R00424, EC 3.5.4.16). Catalysed by GTP cyclohydrolase IA: folE (W7S_02230).
4-Methyl-5-(2-phosphooxyethyl)thiazole + 4-Amino-5-hydroxymethyl-2-methylpyrimidine diphosphate => Thiamin monophosphate. 4-Amino-5-hydroxymethyl-2-methylpyrimidine diphosphate + 4-Methyl-5-(2-phosphooxyethyl)thiazole <=> Diphosphate + Thiamin monophosphate (R03223, EC 2.5.1.3). Catalysed by thiamine-phosphate pyrophosphorylase: thiE.
Menaquinone => Menaquinol. Menaquinone + H+ + NADH <=> Menaquinol + NAD+ (R02964, EC 1.6.5.2). Catalysed by NAD(P)H dehydrogenase (quinone): W7S_18350; NAD(P)H dehydrogenase (quinone): W7S_08045.
NAD+ => NADP+. ATP + NAD+ <=> ADP + NADP+ (R00104, EC 2.7.1.23). Catalysed by NAD+ kinase: ppnK (W7S_14510).
Dihydrofolate <=> Folate. Dihydrofolate + NAD+ <=> Folate + NADH + H+ (R02235, EC 1.5.1.3). Catalysed by dihydrofolate reductase: W7S_17390.
Folate => Tetrahydrofolate. Tetrahydrofolate + 2 NAD+ <=> Folate + 2 NADH + 2 H+ (R00937, EC 1.5.1.3). Catalysed by dihydrofolate reductase: W7S_17390.
Tetrahydrofolate <=> THF-L-glutamate. ATP + Tetrahydrofolate + L-Glutamate <=> ADP + Orthophosphate + THF-L-glutamate (R00942, EC 6.3.2.17). Catalysed by dihydrofolate synthase / folylpolyglutamate synthase: W7S_07585.
Folate => Tetrahydrofolate. Tetrahydrofolate + 2 NADP+ <=> Folate + 2 NADPH + 2 H+ (R00940, EC 1.5.1.3). Catalysed by dihydrofolate reductase: W7S_17390.
Dihydrofolate <=> Folate. Dihydrofolate + NADP+ <=> Folate + NADPH + H+ (R02236, EC 1.5.1.3). Catalysed by dihydrofolate reductase: W7S_17390.
UDP-glucuronate <=> UDP-D-galacturonate (R01385, EC 5.1.3.6). Catalysed by UDP-glucuronate 4-epimerase: W7S_03855, W7S_12615.
4-Amino-5-hydroxymethyl-2-methylpyrimidine => 4-Amino-2-methyl-5-(phosphooxymethyl)pyrimidine. ATP + 4-Amino-5-hydroxymethyl-2-methylpyrimidine <=> ADP + 4-Amino-2-methyl-5-(phosphooxymethyl)pyrimidine (R03471, EC 2.7.1.49). Catalysed by hydroxymethylpyrimidine/phosphomethylpyrimidine kinase: W7S_23295.
Enzyme N6-(dihydrolipoyl)lysine <=> Enzyme N6-(lipoyl)lysine. Enzyme N6-(dihydrolipoyl)lysine + NAD+ <=> Enzyme N6-(lipoyl)lysine + NADH + H+ (R07618, EC 1.8.1.4). Catalysed by dihydrolipoyl dehydrogenase: W7S_23020.
L-Methionine => S-Adenosyl-L-methionine. Orthophosphate + Diphosphate + S-Adenosyl-L-methionine <=> ATP + L-Methionine + H2O (R00177, EC 2.5.1.6). Catalysed by S-adenosylmethionine synthetase: W7S_16170.
Nicotinamide => Nicotinate. Nicotinamide + H2O <=> Nicotinate + Ammonia (R01268, EC 3.5.1.19). Catalysed by nicotinamidase/pyrazinamidase: W7S_11935.
Nicotinate => Nicotinate D-ribonucleotide. Nicotinate D-ribonucleotide + Diphosphate + ADP + Orthophosphate <=> Nicotinate + 5-Phospho-alpha-D-ribose 1-diphosphate + ATP + H2O + H+ (R01724, EC 6.3.4.21). Catalysed by nicotinate phosphoribosyltransferase: W7S_06760.
Cob(I)alamin => Cobamide coenzyme. ATP + Cob(I)alamin <=> Triphosphate + Cobamide coenzyme (R01492, EC 2.5.1.17). Catalysed by cob(I)alamin adenosyltransferase: W7S_06655; cob(I)alamin adenosyltransferase: W7S_17665.
L-Cysteine => [Enzyme]-S-sulfanylcysteine. [Enzyme]-cysteine + L-Cysteine <=> [Enzyme]-S-sulfanylcysteine + L-Alanine (R07460, EC 2.8.1.7). Catalysed by cysteine desulfurase: W7S_18485.
Reduced FMN => Dimethylbenzimidazole. Reduced FMN + Oxygen <=> Dimethylbenzimidazole + D-Erythrose 4-phosphate + H2O (R09083, EC 1.13.11.79). Catalysed by 5,6-dimethylbenzimidazole synthase: W7S_23895.
7,8-Dihydrobiopterin => Tetrahydrobiopterin. Tetrahydrobiopterin + NADP+ <=> 7,8-Dihydrobiopterin + NADPH + H+ (R11765, EC 1.5.1.3). Catalysed by dihydrofolate reductase: W7S_17390.
THF-polyglutamate <=> THF-polyglutamate. ATP + THF-polyglutamate(n) + L-Glutamate <=> ADP + Orthophosphate + THF-polyglutamate(n+1) (R04241, EC 6.3.2.17). Catalysed by dihydrofolate synthase / folylpolyglutamate synthase: W7S_07585.

Name of this pathway: Biosynthesis of cofactors - Mycobacterium sp. MOTT36Y
KEGG pathway mmm01240

## Modules complete in this genome
Adenine ribonucleotide biosynthesis, IMP => ADP,ATP (M00049)
Pyrimidine ribonucleotide biosynthesis, UMP => UDP/UTP,CDP/CTP (M00052)
NAD biosynthesis, aspartate => quinolinate => NAD (M00115)
Pantothenate biosynthesis, valine/L-aspartate => pantothenate (M00119)
Coenzyme A biosynthesis, pantothenate => CoA (M00120)
Cobalamin biosynthesis, cobyrinate a,c-diamide => cobalamin (M00122)
Biotin biosynthesis, pimeloyl-ACP/CoA => biotin (M00123)
Siroheme biosynthesis, glutamyl-tRNA => siroheme (M00846)
Lipoic acid biosynthesis, plants and bacteria, octanoyl-ACP => dihydrolipoyl-E2/H (M00881)
Heme biosynthesis, bacteria, glutamyl-tRNA => coproporphyrin III => heme (M00926)
Pyridoxal phosphate biosynthesis, R5P + glyceraldehyde-3P + glutamine => pyridoxal-P (M00916)
